Carbon metabolism - Entamoeba histolytica
KEGG pathway ehi01200
Organism: Entamoeba histolytica (Eukaryotes > Protists > Amoebozoa > Entamoeba)
Derived from the reference map by orthology, which does not show that the pathway is active here.
Class: Pathway map

Carbon metabolism is the most basic aspect of life. This map presents an overall view of central carbon metabolism, where the number of carbons is shown for each compound denoted by a circle, excluding a cofactor (CoA, CoM, THF, or THMPT) that is replaced by an asterisk. The map contains carbon utilization pathways of glycolysis (map00010), pentose phosphate pathway (map00030), and citrate cycle (map00020), and six known carbon fixation pathways (map00710 and map00720) as well as some pathways of methane metabolism (map00680). The six carbon fixation pathways are: (1) reductive pentose phosphate cycle (Calvin cycle) in plants and cyanobacteria that perform oxygenic photosynthesis, (2) reductive citrate cycle in photosynthetic green sulfur bacteria and some chemolithoautotrophs, (3) 3-hydroxypropionate bi-cycle in photosynthetic green nonsulfur bacteria, two variants of 4-hydroxybutyrate pathways in Crenarchaeota called (4) hydroxypropionate-hydroxybutyrate cycle and (5) dicarboxylate-hydroxybutyrate cycle, and (6) reductive acetyl-CoA pathway in methanogenic bacteria.

Glycolysis (Embden-Meyerhof pathway), glucose => pyruvate (module M00001, complete in this genome)
1) alpha-D-Glucose => alpha-D-Glucose 6-phosphate. ATP + alpha-D-Glucose <=> ADP + alpha-D-Glucose 6-phosphate (R01786, EC 2.7.1.1). Catalysed by hexokinase: 77.t00021 (EHI_098290), 19.t00020 (EHI_098560).
2) alpha-D-Glucose 6-phosphate <=> D-Fructose 6-phosphate (R13199, EC 5.3.1.9). Catalysed by glucose-6-phosphate isomerase: 209.t00016 (EHI_047730).
3) D-Fructose 6-phosphate => D-Fructose 1,6-bisphosphate. ATP + D-Fructose 6-phosphate <=> ADP + D-Fructose 1,6-bisphosphate (R00756, EC 2.7.1.11). Catalysed by 6-phosphofructokinase 1: 85.t00007 (EHI_103590), 74.t00023 (EHI_163630), 12.t00038 (EHI_187040).
4) D-Fructose 1,6-bisphosphate <=> Glycerone phosphate + D-Glyceraldehyde 3-phosphate (R01068, EC 4.1.2.13). Catalysed by fructose-bisphosphate aldolase, class II: 223.t00001 (EHI_098570).
5) Glycerone phosphate <=> D-Glyceraldehyde 3-phosphate. D-Glyceraldehyde 3-phosphate <=> Glycerone phosphate (R01015, EC 5.3.1.1). Catalysed by triosephosphate isomerase (TIM): 202.t00008 (EHI_056480).
6) D-Glyceraldehyde 3-phosphate <=> 3-Phospho-D-glyceroyl phosphate. D-Glyceraldehyde 3-phosphate + Orthophosphate + NAD+ <=> 3-Phospho-D-glyceroyl phosphate + NADH + H+ (R01061, EC 1.2.1.12). Catalysed by glyceraldehyde 3-phosphate dehydrogenase (phosphorylating): 224.t00017 (EHI_008200), 12.t00040 (EHI_167320), 55.t00032 (EHI_187020).
7) 3-Phospho-D-glyceroyl phosphate <=> 3-Phospho-D-glycerate. ATP + 3-Phospho-D-glycerate <=> ADP + 3-Phospho-D-glyceroyl phosphate (R01512, EC 2.7.2.3). Catalysed by phosphoglycerate kinase: 75.t00020 (EHI_188180).
8) 3-Phospho-D-glycerate <=> 2-Phospho-D-glycerate. 2-Phospho-D-glycerate <=> 3-Phospho-D-glycerate (R01518, EC 5.4.2.12). Catalysed by 2,3-bisphosphoglycerate-independent phosphoglycerate mutase: 60.t00033 (EHI_050940), EHI_112990.
9) 2-Phospho-D-glycerate <=> Phosphoenolpyruvate. 2-Phospho-D-glycerate <=> Phosphoenolpyruvate + H2O (R00658, EC 4.2.1.11). Catalysed by enolase 1/2/3: 337.t00001 (EHI_130700).
10) Phosphoenolpyruvate => Pyruvate. ATP + Pyruvate <=> ADP + Phosphoenolpyruvate (R00200, EC 2.7.1.40). Catalysed by pyruvate kinase: 345.t00008 (EHI_098420).

Cysteine biosynthesis, serine => cysteine (module M00021, complete in this genome)
1) L-Serine => O-Acetyl-L-serine. L-Serine + Acetyl-CoA <=> O-Acetyl-L-serine + CoA (R00586, EC 2.3.1.30). Catalysed by serine O-acetyltransferase: 253.t00006 (EHI_021570), 13.t00033 (EHI_153430).
2) O-Acetyl-L-serine + Hydrogen sulfide => L-Cysteine. O-Acetyl-L-serine + Hydrogen sulfide <=> L-Cysteine + Acetate (R00897, EC 2.5.1.47). Catalysed by cysteine synthase: 189.t00001 (EHI_024230), 89.t00017 (EHI_060340), 487.t00002 (EHI_160930).

Reductive pentose phosphate cycle (Calvin cycle) (module M00165, partly present)
1) CO2 + D-Ribulose 1,5-bisphosphate => 3-Phospho-D-glycerate. Reaction R00024. No gene is listed for this step.
2) 3-Phospho-D-glycerate <=> 3-Phospho-D-glyceroyl phosphate. Reaction R01512 (75.t00020), as in step 7 of module M00001.
3) 3-Phospho-D-glyceroyl phosphate <=> D-Glyceraldehyde 3-phosphate. Reaction R01061 (224.t00017, 12.t00040, 55.t00032), as in step 6 of module M00001.
4) D-Glyceraldehyde 3-phosphate <=> Glycerone phosphate. Reaction R01015 (202.t00008), as in step 5 of module M00001.
5) D-Glyceraldehyde 3-phosphate + Glycerone phosphate <=> D-Fructose 1,6-bisphosphate. Reaction R01068 (223.t00001), as in step 4 of module M00001.
6) D-Fructose 1,6-bisphosphate => D-Fructose 6-phosphate. Reaction R00762. No gene is listed for this step.
7) D-Fructose 6-phosphate + D-Glyceraldehyde 3-phosphate <=> D-Erythrose 4-phosphate + D-Xylulose 5-phosphate (R01067, EC 2.2.1.1). Catalysed by transketolase: 196.t00020 (EHI_002160), 382.t00004 (EHI_011410), EHI_177870.
8) D-Erythrose 4-phosphate + Glycerone phosphate => Sedoheptulose 1,7-bisphosphate. Sedoheptulose 1,7-bisphosphate <=> Glycerone phosphate + D-Erythrose 4-phosphate (R01829, EC 4.1.2.13). Catalysed by fructose-bisphosphate aldolase, class II: 223.t00001.
9) From the product of step 7: D-Erythrose 4-phosphate + D-Fructose 6-phosphate <=> Sedoheptulose 7-phosphate + D-Glyceraldehyde 3-phosphate. Reaction R08575. No gene is listed for this step.
10) From the product of step 8: Sedoheptulose 1,7-bisphosphate => Sedoheptulose 7-phosphate. Reaction R01845. No gene is listed for this step.
11) Sedoheptulose 7-phosphate + D-Glyceraldehyde 3-phosphate <=> D-Ribose 5-phosphate + D-Xylulose 5-phosphate (R01641, EC 2.2.1.1). Catalysed by transketolase: 196.t00020, 382.t00004, EHI_177870.
12) D-Ribose 5-phosphate <=> D-Ribulose 5-phosphate (R01056, EC 5.3.1.6). Catalysed by ribose 5-phosphate isomerase B: 156.t00004 (EHI_176150).
13) From the product of step 11: D-Xylulose 5-phosphate <=> D-Ribulose 5-phosphate. D-Ribulose 5-phosphate <=> D-Xylulose 5-phosphate (R01529, EC 5.1.3.1). Catalysed by ribulose-phosphate 3-epimerase: 53.t00013 (EHI_006900).
14) D-Ribulose 5-phosphate => D-Ribulose 1,5-bisphosphate. Reaction R01523. No gene is listed for this step.

Serine biosynthesis, glycerate-3P => serine (module M00020, partly present)
1) 3-Phospho-D-glycerate => 3-Phosphonooxypyruvate. 3-Phospho-D-glycerate + NAD+ <=> 3-Phosphonooxypyruvate + NADH + H+ (R01513, EC 1.1.1.95). Catalysed by D-3-phosphoglycerate dehydrogenase / 2-oxoglutarate reductase: 130.t00010 (EHI_060860).
2) 3-Phosphonooxypyruvate => O-Phospho-L-serine. O-Phospho-L-serine + 2-Oxoglutarate <=> 3-Phosphonooxypyruvate + L-Glutamate (R04173, EC 2.6.1.52). Catalysed by phosphoserine aminotransferase: 30.t00047 (EHI_026360).
3) O-Phospho-L-serine => L-Serine. Reaction R00582. No gene is listed for this step.

Further reactions
- Oxaloacetate <=> (S)-Malate. (S)-Malate + NAD+ <=> Oxaloacetate + NADH + H+ (R00342, EC 1.1.1.37). Catalysed by malate dehydrogenase: 195.t00006 (EHI_030810), 24.t00003 (EHI_152670); malate dehydrogenase: 8.t00059 (EHI_067860).
- Pyruvate => Phosphoenolpyruvate. ATP + Pyruvate + Orthophosphate <=> AMP + Phosphoenolpyruvate + Diphosphate (R00206, EC 2.7.9.1). Catalysed by pyruvate, orthophosphate dikinase: 3.t00080 (EHI_009530).
- (S)-Malate <=> Pyruvate. (S)-Malate + NAD+ <=> Pyruvate + CO2 + NADH + H+ (R00214, EC 1.1.1.38). Catalysed by malate dehydrogenase (oxaloacetate-decarboxylating): 425.t00002 (EHI_044970), EHI_050330.
- Pyruvate <=> L-Alanine. L-Alanine + 2-Oxoglutarate <=> Pyruvate + L-Glutamate (R00258, EC 2.6.1.2). Catalysed by alanine transaminase: 24.t00016 (EHI_096750), 233.t00009 (EHI_159710).
- Acetate <=> Acetyl phosphate. ATP + Acetate <=> ADP + Acetyl phosphate (R00315, EC 2.7.2.1). Catalysed by acetate kinase: 19.t00045 (EHI_170010).
- D-Ribose 5-phosphate <=> 5-Phospho-alpha-D-ribose 1-diphosphate. ATP + D-Ribose 5-phosphate <=> AMP + 5-Phospho-alpha-D-ribose 1-diphosphate (R01049, EC 2.7.6.1). Catalysed by ribose-phosphate pyrophosphokinase: 114.t00014 (EHI_008460), 17.t00052 (EHI_035650).
- alpha-D-Glucose 6-phosphate <=> beta-D-Fructose 6-phosphate (R02740, EC 5.3.1.9). Catalysed by glucose-6-phosphate isomerase: 209.t00016.
- L-Serine => Ammonia + Pyruvate. L-Serine <=> Pyruvate + Ammonia (R00220, EC 4.3.1.19). Catalysed by threonine dehydratase: 4.t00026 (EHI_049910), 221.t00005 (EHI_126080).

Modules complete in this genome
- Cysteine biosynthesis, serine => cysteine (M00021)
- Glycolysis, core module involving three-carbon compounds (M00002)
- PRPP biosynthesis, ribose-5P => PRPP (M00005)
- Glycolysis (Embden-Meyerhof pathway), glucose => pyruvate (M00001)
